De Novo Triacylglycerol Biosynthesis TG(20:0/16:0/i-24:0) (SMP0101858, PW102898)

Organism: Mus musculus
Category: Metabolite Pathway / Metabolic
Propagated by homology from SMP0033709

Description:
A triglyceride (TG, triacylglycerol, TAG, or triacylglyceride) is an ester derived from glycerol and three fatty acids. Triglycerides are the main constituents of body fat in humans and other animals, as well as vegetable fat. They are also present in the blood to enable the bidirectional transference of adipose fat and blood glucose from the liver, and are a major component of human skin oils (Wikipedia). De novo biosynthesis of triglycerides is also known as the phosphatidic acid pathway, and it is mainly associated with the liver and adipose tissue. All membrane-localized enzymes are coloured dark green in the image. First, dihydroxyacetone phosphate (or glycerone phosphate) from glycolysis is used by the cytosolic enzyme glycerol-3-phosphate dehydrogenase [NAD(+)] to synthesize sn-glycerol 3-phosphate. Second, the mitochondrial outer membrane enzyme glycerol-3-phosphate acyltransferase esterifies an acyl-group to the sn-1 position of sn-glycerol 3-phosphate to form 1-acyl-sn-glycerol 3-phosphate (lysophosphatidic acid or LPA). The next three steps are localized to the endoplasmic reticulum membrane. The enzyme 1-acyl-sn-glycerol-3-phosphate acyltransferase converts LPA into phosphatidic acid (1,2-diacyl-sn-glycerol 3-phosphate) by esterifying an acyl-group to the sn-2 position of the glycerol backbone. Next, magnesium-dependent phosphatidate phosphatase catalyzes the conversion of phosphatidic acid into diacylglycerol. Last, the enzyme diacylglycerol O-acyltransferase synthesizes triacylglycerol from diacylglycerol and a fatty acyl-CoA.

Reactions and transport:
1. NADH + Dihydroxyacetone phosphate + Hydrogen Ion => NAD + Glycerol 3-phosphate; catalyst: Glycerol-3-phosphate dehydrogenase [NAD(+)], cytoplasmic (Gpd1)
2. Eicosanoyl-CoA + Glycerol 3-phosphate => Coenzyme A + LPA(20:0/0:0); catalyst: Glycerol-3-phosphate acyltransferase 1, mitochondrial (Gpam)
3. Transport: LPA(20:0/0:0) [Mitochondrial Outer Membrane] => LPA(20:0/0:0) [Endoplasmic Reticulum Membrane]
4. LPA(20:0/0:0) + Palmityl-CoA => Coenzyme A + PA(20:0/16:0); catalyst: 1-acyl-sn-glycerol-3-phosphate acyltransferase beta (Agpat2)
5. Water + PA(20:0/16:0) => DG(20:0/16:0/0:0) + Phosphate; catalyst: Phosphatidate phosphatase LPIN1 (Lpin1)
6. DG(20:0/16:0/0:0) + Isotetracosanoyl-CoA => Coenzyme A + TG(20:0/16:0/i-24:0); catalyst: Diacylglycerol O-acyltransferase 1 (Dgat1)

Linked pathways:
Glycolysis via Dihydroxyacetone phosphate

Proteins:
Diacylglycerol O-acyltransferase 1 (Dgat1, Q9Z2A7); Glycerol-3-phosphate acyltransferase 1, mitochondrial (Gpam, Q61586); Phosphatidate phosphatase LPIN1 (Lpin1, Q91ZP3); 1-acyl-sn-glycerol-3-phosphate acyltransferase beta (Agpat2, Q8K3K7); Glycerol-3-phosphate dehydrogenase [NAD(+)], cytoplasmic (Gpd1, P13707)

Metabolites:
Coenzyme A; DG(20:0/16:0/0:0); Dihydroxyacetone phosphate; Eicosanoyl-CoA; Glycerol 3-phosphate; Hydrogen Ion; Isotetracosanoyl-CoA; LPA(20:0/0:0); NAD; NADH; PA(20:0/16:0); Palmityl-CoA; Phosphate; TG(20:0/16:0/i-24:0); Water

References:
PMID 8944226, PMID 3027100, PMID 3755721, PMID 3015943, PMID 11792863, PMID 11138012, PMID 16141072